AGORA2 Staphylococcus aureus CN79: Beta-alanine metabolism
Organism: Staphylococcus aureus CN79
4 reactions and 3 genes.

1. Aminobutyraldehyde Dehydrogenase, EC 1.2.1.-, 1.2.1.19, 1.2.1.3
   4-Aminobutanal + H2O + NAD+ -> 4-Aminobutanoate + 2 H+ + NADH  (cytosol)
   Genes: CN79_RS14670 or CN79_RS13725

2. 4-Aminobutyraldehyde:nad[c]+ oxidoreductase, EC 1.2.1.3
   4-Aminobutanal + H2O + NADP+ <-> 4-Aminobutanoate + 2 H+ + NADPH  (cytosol)
   Genes: CN79_RS14670 or CN79_RS13725

3. Aspartate 1-Decarboxylase, EC 4.1.1.11, 4.1.1.15
   L-aspartate + H+ -> beta-alanine + CO2  (cytosol)
   Genes: 1242970.3.2558.peg

4. Beta-Aminopropion Aldehyde:NAD+ Oxidoreductase
   beta-Aminopropion aldehyde + H2O + NAD+ -> beta-alanine + 2 H+ + NADH  (cytosol)
   Genes: CN79_RS13725 or CN79_RS14670

Genes: CN79_RS14670, CN79_RS13725, 1242970.3.2558.peg